Transport, peroxisome in Rhodotorula toruloides NP11
Subsystem of Rhodosporidium toruloides-GEM_v1.3.0 (SysBioChalmers/MESBcourse), a genome-scale metabolic model of Rhodotorula toruloides NP11. It holds 3 reactions and 3 genes.
The model file names no subsystems; reactions are grouped by the subsystem or pathway that their identifiers have in BiGG, VMH, KEGG or MetaCyc, so a group may be only a fragment of its pathway.

reaction | equation | compartment | EC | gene rule | PMID
y300014: fatty acyl-CoA transport via ABC system (C18:2) | linoleoyl-CoA [cytoplasm] + ATP [cytoplasm] + H2O [cytoplasm] => linoleoyl-CoA [peroxisome] + ADP [cytoplasm] + H+ [cytoplasm] + phosphate [cytoplasm] | several | - | RHTO_06195 and RHTO_04105 | -
y300017: octadecenoate (n-C18:1) transport, cytoplasm-peroxisome | linoleate [cytoplasm] => linoleate [peroxisome] | several | - | RHTO_03603 | -
y300017_REV: octadecenoate (n-C18:1) transport, cytoplasm-peroxisome (reversible) | linoleate [peroxisome] => linoleate [cytoplasm] | several | - | RHTO_03603 | -